Others in Lactobacillus jensenii JV V16
Subsystem of AGORA2 Lactobacillus jensenii JV V16, a genome-scale metabolic model of Lactobacillus jensenii JV V16, version 2.01. It holds 3 reactions and 5 genes.
Reactions are grouped by the subsystem they have in other AGORA2 strains.

- H2O + Trimetaphosphate ⇌ H+ + triphosphate(5-) in the cytoplasm. Trimetaphosphate hydrolase, encoded by WP_006585829.1.
- ATP + Dephospho-CoA + H+ ⇌ Adenine + 2-(5-triphosphoribosyl)-3-dephospho-CoA in the cytoplasm. triphosphoribosyl-dephospho-CoA synthase, encoded by HMPREF0526_RS04130 or WP_006587432.1 or WP_006586519.1.
- H2O + Peptide-L-methionine + Oxidized thioredoxin ⇌ Peptide-L-methionine (R)-S-oxide + Reduced thioredoxin in the cytoplasm. Peptide-methionine thioredoxin-disulfide S-oxidoreductase, encoded by HMPREF0526_RS05565.